Path2Models BMID000000140534: beta-Alanine metabolism
Organism: Bacillus selenitireducens (strain ATCC 700615 / DSM 15326 / MLS10)
5 reactions and 7 genes.
The model assigns no subsystems; reactions are grouped by the KEGG pathway of their KEGG reaction, so a group may be only a fragment of its pathway. Arrows are two-way because the pipeline did not curate directions.

- H2O + 4-ammoniobutanal + NAD(+) ⇌ 2 H(+) + NADH(2-) + 4-aminobutanoate in the intracellular. 4-aminobutanal:NAD+ 1-oxidoreductase (EC 1.2.1.-, 1.2.1.19, 1.2.1.3), encoded by Bsel_2781.
- H2O + 3-ammoniopropanal + NAD(+) ⇌ 2 H(+) + NADH(2-) + beta-alanine zwitterion in the intracellular. 3-aminopropanal:NAD+ oxidoreductase (EC 1.2.1.-, 1.2.1.19, 1.2.1.3, 1.2.1.5, 1.2.1.8), encoded by Bsel_2781.
- H(+) + diphosphate(3-) + AMP + (R)-pantothenate ⇌ beta-alanine zwitterion + ATP + (R)-pantoate in the intracellular. (R)-Pantoate:beta-alanine ligase (AMP-forming) (EC 6.3.2.1), encoded by Bsel_2101 or MetaCyc_GHLG_2166_MONOMER.
- H(+) + L-aspartate(1-) ⇌ CO(2) + beta-alanine zwitterion in the intracellular. L-aspartate 1-carboxy-lyase (beta-alanine-forming) (EC 4.1.1.11, 4.1.1.15), encoded by Bsel_2100 or MetaCyc_GHLG_2165_MONOMER.
- H(+) + 5'-S-methyl-5'-thioadenosine + spermine(4+) ⇌ spermidine(3+) + S-adenosylmethioninaminium in the intracellular. S-adenosylmethioninamine:spermidine 3-aminopropyltransferase (EC 2.5.1.16, 2.5.1.22), encoded by Bsel_3194 or Bsel_3213.